Cardiolipin Biosynthesis CL(22:6(4Z,7Z,10Z,13Z,16Z,19Z)/20:4(5Z,8Z,11Z,14Z)/20:2(11Z,14Z)/18:1(9Z)) (SMP0337201)

Organism: Mus musculus
Category: Metabolite Pathway / Metabolic

Summary:
Cardiolipin (CL) is an important component of the inner mitochondrial membrane where it constitutes about 20% of the total lipid composition. It is essential for the optimal function of numerous enzymes that are involved in mitochondrial energy metabolism (Wikipedia). Cardiolipin biosynthesis occurs mainly in the mitochondria, but there also exists an alternative synthesis route for CDP-diacylglycerol that takes place in the endoplasmic reticulum. This second route may supplement this pathway. All membrane-localized enzymes are coloured dark green in the image. First, dihydroxyacetone phosphate (or glycerone phosphate) from glycolysis is used by the cytosolic enzyme glycerol-3-phosphate dehydrogenase [NAD(+)] to synthesize sn-glycerol 3-phosphate. Second, the mitochondrial outer membrane enzyme glycerol-3-phosphate acyltransferase esterifies an acyl-group to the sn-1 position of sn-glycerol 3-phosphate to form 1-acyl-sn-glycerol 3-phosphate (lysophosphatidic acid or LPA). Third, the enzyme 1-acyl-sn-glycerol-3-phosphate acyltransferase converts LPA into phosphatidic acid (PA or 1,2-diacyl-sn-glycerol 3-phosphate) by esterifying an acyl-group to the sn-2 position of the glycerol backbone. PA is then transferred to the inner mitochondrial membrane to continue cardiolipin synthesis. Fourth, magnesium-dependent phosphatidate cytidylyltransferase catalyzes the conversion of PA into CDP-diacylglycerol. Fifth, CDP-diacylglycerol--glycerol-3-phosphate 3-phosphatidyltransferase synthesizes phosphatidylglycerophosphate (PGP). Sixth, phosphatidylglycerophosphatase and protein-tyrosine phosphatase dephosphorylates PGP to form phosphatidylglycerol (PG). Last, cardiolipin synthase catalyzes the synthesis of cardiolipin by transferring a phosphatidyl group from a second CDP-diacylglycerol to PG. It requires a divalent metal cation cofactor.

References:
PMID 3027100, PMID 3755721, PMID 3015943, PMID 1721057, PMID 16682971, PMID 16141072